One subsystem of SRR9220198.asm1 (Gibbons-Lab/2021_microbiome_course_data), a genome-scale metabolic model of an organism or community that the file does not name: 5 reactions and 11 genes.
The model file names no subsystems; reactions are grouped by the subsystem or pathway that their identifiers have in BiGG, VMH, KEGG or MetaCyc, so a group may be only a fragment of its pathway.

- 4-Aminobutanoate [periplasm] + ATP [cytosol] + H2O [cytosol] → 4-Aminobutanoate [cytosol] + ADP [cytosol] + H+ [cytosol] + Phosphate [cytosol]. GABA transport via ABC system  periplasm, encoded by k141_23_255.
- L-alanine-L-glutamate [periplasm] + ATP [cytosol] + H2O [cytosol] → L-alanine-L-glutamate [cytosol] + ADP [cytosol] + H+ [cytosol] + Phosphate [cytosol]. L Alaninylglutamate  LalaLglu  transport via ABC system  periplasm, encoded by (k141_21_119 and k141_21_88 and k141_23_140 and k141_2_14) or (k141_0_62 and k141_21_119 and k141_21_88 and k141_23_140 and k141_2_14) or (k141_21_119 and k141_21_88 and k141_21_91 and k141_23_140 and k141_2_14).
- ATP [cytosol] + H2O [cytosol] + Phenylacetaldehyde [periplasm] → ADP [cytosol] + H+ [cytosol] + Phenylacetaldehyde [cytosol] + Phosphate [cytosol]. Phenylacetaldehyde transport via ABC system  periplasm, encoded by k141_19_14.
- ATP [cytosol] + H2O [cytosol] + Phenethylamine [periplasm] → ADP [cytosol] + H+ [cytosol] + Phenethylamine [cytosol] + Phosphate [cytosol]. Phenyl ethylamine transport via ABC system  periplasm, encoded by k141_19_14.
- ATP [cytosol] + H2O [cytosol] + Urea [periplasm] → ADP [cytosol] + H+ [cytosol] + Phosphate [cytosol] + Urea [cytosol]. Urea transport via ABC system (periplasm), encoded by k141_29_18 and k141_29_20 and k141_29_21.

Genes: k141_23_255, k141_21_119, k141_21_88, k141_23_140, k141_2_14, k141_0_62, k141_21_91, k141_19_14, k141_29_18, k141_29_20, k141_29_21

Subsystem: Transport, ABC system